5'-Deoxyadenosine salvage in an organism or community that the file does not name
Subsystem of Model Exported from COBRA Toolbox (emilpaulitz/PCM), a genome-scale metabolic model of an organism or community that the file does not name. It holds 4 reactions and 1 gene.

1. 5-deoxy-D-ribulose 1-phosphate acetaldehyde-lyase (glycerone-phosphate-forming) (R12612), EC 4.1.2.62
   5-Deoxy-D-ribulose 1-phosphate + 0.542616 prot_Q9FN41 -> 2 H+, proton + Acetaldehyde + glycerone phosphate  (chloroplast)
   Genes: At5g53850
   Rhea 61300, 61301; KEGG R12612; MetaNetX MNXR171636

2. 5-deoxy-D-ribulose 1-phosphate acetaldehyde-lyase (glycerone-phosphate-forming) (reversible) (R12612_REV), EC 4.1.2.62
   2 H+, proton + Acetaldehyde + glycerone phosphate + 0.527856 prot_Q9FN41 -> 5-Deoxy-D-ribulose 1-phosphate  (chloroplast)
   Genes: At5g53850
   Rhea 61300, 61301; KEGG R12612; MetaNetX MNXR171636

3. 5'-Deoxyadenosine phosphorylase (phosph_5dAdo_h)
   Orthophosphate + 2 H+, proton + 5'-Deoxyadenosine + 0.951532 prot_Q9FN41 -> Adenine + 5-Deoxyribose-1-phosphate  (chloroplast)
   Genes: At5g53850

4. D-5-Deoxyribose 1-phosphate isomerase (isom_dR1P_h)
   5-Deoxyribose-1-phosphate + 0.951532 prot_Q9FN41 -> 5-Deoxy-D-ribulose 1-phosphate  (chloroplast)
   Genes: At5g53850